# L-Carnitine Degradation I (SMP0470255)

Organism: Salmonella enterica subsp. enterica serovar Agona str. SL483
Category: Metabolite Pathway / Metabolic
Propagated by homology from SMP0002051

## Summary
L-Carnitine can stimulate anaerobic growth of E.coli when exogenous electron acceptors (i.e. nitrate, etc.) are absent. During anaerobic growth, E.coli can reduce L-carnitine to γ-butyrobetaine by CoA-linked intermediates when carbon and nitrogen are present in the system. Therefore, L-carnitine may act as external electron acceptor for anaerobic growth as well as generation of an osmoprotectant for cell.